Methylobacterium_SEED_model (roschlec/phdproject): Fatty acid elongation
Organism: Methylobacterium radiotolerans
19 reactions and 16 genes.
The model file names no subsystems; reactions are grouped by the subsystem or pathway that their identifiers have in BiGG, VMH, KEGG or MetaCyc, so a group may be only a fragment of its pathway.

1. (S)-3-Hydroxyhexadecanoyl-CoA:NAD+ oxidoreductase (rxn03239_c0), EC 1.1.1.211, 1.1.1.35
   NAD + (S)-3-Hydroxyhexadecanoyl-CoA <-> NADH + H+ + 3-Oxopalmitoyl-CoA  (cytosol_0)
   Genes: (fig|6666666.295457.peg.6 and (fig|6666666.295457.peg.6 or fig|6666666.295457.peg.1323 or fig|6666666.295457.peg.1046 or fig|6666666.295457.peg.2843)) or (fig|6666666.295457.peg.6 or fig|6666666.295457.peg.1323 or fig|6666666.295457.peg.1046 or fig|6666666.295457.peg.2843)

2. myristoyl-CoA:acetylCoA C-myristoyltransferase (rxn02804_c0), EC 2.3.1.155, 2.3.1.16
   Acetyl-CoA + Myristoyl-CoA <-> CoA + 3-Oxopalmitoyl-CoA  (cytosol_0)
   Genes: fig|6666666.295457.peg.3 or fig|6666666.295457.peg.4364 or fig|6666666.295457.peg.1047 or fig|6666666.295457.peg.680

3. Hexanoyl-CoA:acetyl-CoA C-acyltransferase (rxn03248_c0), EC 2.3.1.16
   Acetyl-CoA + Hexanoyl-CoA <-> CoA + 3-Oxooctanoyl-CoA  (cytosol_0)
   Genes: fig|6666666.295457.peg.1047 or fig|6666666.295457.peg.3 or fig|6666666.295457.peg.4364 or fig|6666666.295457.peg.680

4. (S)-Hydroxyoctanoyl-CoA:NAD+ oxidoreductase (rxn03246_c0), EC 1.1.1.211, 1.1.1.35
   NAD + (S)-Hydroxyoctanoyl-CoA <-> NADH + H+ + 3-Oxooctanoyl-CoA  (cytosol_0)
   Genes: (fig|6666666.295457.peg.6 and (fig|6666666.295457.peg.2843 or fig|6666666.295457.peg.1046 or fig|6666666.295457.peg.1323 or fig|6666666.295457.peg.6)) or (fig|6666666.295457.peg.2843 or fig|6666666.295457.peg.1046 or fig|6666666.295457.peg.1323 or fig|6666666.295457.peg.6)

5. (S)-Hydroxydecanoyl-CoA hydro-lyase (rxn03245_c0), EC 4.2.1.17, 4.2.1.74
   (S)-Hydroxydecanoyl-CoA <-> H2O + (2E)-Decenoyl-CoA  (cytosol_0)
   Genes: fig|6666666.295457.peg.721 or fig|6666666.295457.peg.3199 or fig|6666666.295457.peg.5134 or fig|6666666.295457.peg.3766 or fig|6666666.295457.peg.1046 or fig|6666666.295457.peg.1044 or fig|6666666.295457.peg.2857

6. (S)-3-Hydroxydodecanoyl-CoA hydro-lyase (rxn02911_c0), EC 4.2.1.17, 4.2.1.74
   (S)-3-Hydroxydodecanoyl-CoA <-> H2O + (2E)-Dodecenoyl-CoA  (cytosol_0)
   Genes: fig|6666666.295457.peg.3199 or fig|6666666.295457.peg.721 or fig|6666666.295457.peg.5134 or fig|6666666.295457.peg.1044 or fig|6666666.295457.peg.3766 or fig|6666666.295457.peg.1046 or fig|6666666.295457.peg.2857

7. (S)-3-Hydroxytetradecanoyl-CoA:NAD+ oxidoreductase (rxn06777_c0), EC 1.1.1.211, 1.1.1.35
   NAD + (S)-3-Hydroxytetradecanoyl-CoA <-> NADH + H+ + 3-Oxotetradecanoyl-CoA  (cytosol_0)
   Genes: ((fig|6666666.295457.peg.1323 or fig|6666666.295457.peg.6 or fig|6666666.295457.peg.2843 or fig|6666666.295457.peg.1046) and fig|6666666.295457.peg.6) or (fig|6666666.295457.peg.1046 or fig|6666666.295457.peg.2843 or fig|6666666.295457.peg.6 or fig|6666666.295457.peg.1323)

8. Lauroyl-CoA:acetyl-CoA C-acyltransferase (rxn06510_c0), EC 2.3.1.16
   Acetyl-CoA + Lauroyl-CoA <-> CoA + 3-Oxotetradecanoyl-CoA  (cytosol_0)
   Genes: fig|6666666.295457.peg.680 or fig|6666666.295457.peg.1047 or fig|6666666.295457.peg.4364 or fig|6666666.295457.peg.3

9. (S)-3-Hydroxyhexadecanoyl-CoA hydro-lyase (rxn03240_c0), EC 4.2.1.17, 4.2.1.74
   (S)-3-Hydroxyhexadecanoyl-CoA <-> H2O + (2E)-Hexadecenoyl-CoA  (cytosol_0)
   Genes: fig|6666666.295457.peg.3199 or fig|6666666.295457.peg.721 or fig|6666666.295457.peg.2857 or fig|6666666.295457.peg.3766 or fig|6666666.295457.peg.5134 or fig|6666666.295457.peg.1044 or fig|6666666.295457.peg.1046

10. (S)-Hydroxydecanoyl-CoA:NAD+ oxidoreductase (rxn03244_c0), EC 1.1.1.211, 1.1.1.35
   NAD + (S)-Hydroxydecanoyl-CoA <-> NADH + H+ + 3-Oxodecanoyl-CoA  (cytosol_0)
   Genes: ((fig|6666666.295457.peg.1323 or fig|6666666.295457.peg.6 or fig|6666666.295457.peg.2843 or fig|6666666.295457.peg.1046) and fig|6666666.295457.peg.6) or (fig|6666666.295457.peg.6 or fig|6666666.295457.peg.1323 or fig|6666666.295457.peg.2843 or fig|6666666.295457.peg.1046)

11. Octanoyl-CoA:acetyl-CoA C-acyltransferase (rxn02680_c0), EC 2.3.1.16
   Acetyl-CoA + Octanoyl-CoA <-> CoA + 3-Oxodecanoyl-CoA  (cytosol_0)
   Genes: fig|6666666.295457.peg.680 or fig|6666666.295457.peg.1047 or fig|6666666.295457.peg.4364 or fig|6666666.295457.peg.3

12. (S)-Hydroxyoctanoyl-CoA hydro-lyase (rxn03247_c0), EC 4.2.1.17, 4.2.1.74
   (S)-Hydroxyoctanoyl-CoA <-> H2O + (2E)-Octenoyl-CoA  (cytosol_0)
   Genes: fig|6666666.295457.peg.1044 or fig|6666666.295457.peg.5134 or fig|6666666.295457.peg.3766 or fig|6666666.295457.peg.1046 or fig|6666666.295457.peg.2857 or fig|6666666.295457.peg.3199 or fig|6666666.295457.peg.721

13. Decanoyl-CoA:acetyl-CoA C-acyltransferase (rxn03243_c0), EC 2.3.1.16
   Acetyl-CoA + Decanoyl-CoA <-> CoA + 3-Oxododecanoyl-CoA  (cytosol_0)
   Genes: fig|6666666.295457.peg.680 or fig|6666666.295457.peg.4364 or fig|6666666.295457.peg.3 or fig|6666666.295457.peg.1047

14. (S)-3-Hydroxydodecanoyl-CoA:NAD+ oxidoreductase (rxn03242_c0), EC 1.1.1.211, 1.1.1.35
   NAD + (S)-3-Hydroxydodecanoyl-CoA <-> NADH + H+ + 3-Oxododecanoyl-CoA  (cytosol_0)
   Genes: ((fig|6666666.295457.peg.2843 or fig|6666666.295457.peg.1046 or fig|6666666.295457.peg.1323 or fig|6666666.295457.peg.6) and fig|6666666.295457.peg.6) or (fig|6666666.295457.peg.2843 or fig|6666666.295457.peg.1046 or fig|6666666.295457.peg.1323 or fig|6666666.295457.peg.6)

15. (3S)-3-Hydroxyacyl-CoA:NAD+ oxidoreductase (rxn06037_c0), EC 1.1.1.-, 1.1.1.211, 1.1.1.35
   NAD + (S)-3-Hydroxyacyl-CoA <-> NADH + H+ + 3-Oxoacyl-CoA  (cytosol_0)
   Genes: fig|6666666.295457.peg.2843 or fig|6666666.295457.peg.1046 or fig|6666666.295457.peg.1323 or fig|6666666.295457.peg.6

16. (3R)-3-Hydroxyacyl-CoA:NADP+ oxidoreductase (rxn06038_c0), EC 1.1.1.330, 1.1.1.36
   NADP + (R)-3-Hydroxyacyl-CoA <-> NADPH + H+ + 3-Oxoacyl-CoA  (cytosol_0)
   Genes: fig|6666666.295457.peg.5015

17. (S)-Hydroxyhexanoyl-CoA:NAD+ oxidoreductase (rxn03249_c0), EC 1.1.1.211, 1.1.1.35
   NAD + (S)-Hydroxyhexanoyl-CoA <-> NADH + H+ + 3-Oxohexanoyl-CoA  (cytosol_0)
   Genes: (fig|6666666.295457.peg.6 and (fig|6666666.295457.peg.6 or fig|6666666.295457.peg.1323 or fig|6666666.295457.peg.1046 or fig|6666666.295457.peg.2843)) or (fig|6666666.295457.peg.2843 or fig|6666666.295457.peg.1046 or fig|6666666.295457.peg.6 or fig|6666666.295457.peg.1323)

18. butanoyl CoA acetyl CoA C butanoyltransferase (rxn00874_c0), EC 2.3.1.16, 2.3.1.9
   Acetyl-CoA + Butyryl-CoA <-> CoA + 3-Oxohexanoyl-CoA  (cytosol_0)
   Genes: (fig|6666666.295457.peg.3 or fig|6666666.295457.peg.4364 or fig|6666666.295457.peg.1047 or fig|6666666.295457.peg.680) or (fig|6666666.295457.peg.5014 or fig|6666666.295457.peg.3 or fig|6666666.295457.peg.4364 or fig|6666666.295457.peg.1047)

19. (S)-3-Hydroxytetradecanoyl-CoA hydro-lyase (rxn03241_c0), EC 4.2.1.17, 4.2.1.74
   (S)-3-Hydroxytetradecanoyl-CoA <-> H2O + (2E)-Tetradecenoyl-CoA  (cytosol_0)
   Genes: fig|6666666.295457.peg.3199 or fig|6666666.295457.peg.721 or fig|6666666.295457.peg.2857 or fig|6666666.295457.peg.5134 or fig|6666666.295457.peg.1044 or fig|6666666.295457.peg.3766 or fig|6666666.295457.peg.1046